Reactions with no subsystem in Bacteroides ovatus ATCC 8483
Subsystem of AGORA 1.03 Bacteroides ovatus ATCC 8483, a genome-scale metabolic model of Bacteroides ovatus ATCC 8483. It holds 11 reactions and 24 genes.

- ADP [cytosol] + 4 H+ [extracellular space] + phosphate [cytosol] => ATP [cytosol] + H2O [cytosol] + 3 H+ [cytosol]. ATP synthase (four protons for one ATP), encoded by 411476.11.peg.160 and 411476.11.peg.161 and 411476.11.peg.163 and 411476.11.peg.164 and 411476.11.peg.165 and 411476.11.peg.166 and 411476.11.peg.167 and 411476.11.peg.168.
- 2 H+ [cytosol] + 0.5 O2 [cytosol] + Ubiquinol-8 [cytosol] => H2O [cytosol] + 2 H+ [extracellular space] + Ubiquinone-8 [cytosol]. cytochrome oxidase bd (ubiquinol-8: 2 protons), encoded by 411476.11.peg.2246 or (411476.11.peg.3373 and 411476.11.peg.3374).
- Reduced ferredoxin => Oxidized ferredoxin + Hydrogen in the cytosol. hydrogen:ferredoxin oxidoreductase, no gene assigned.
- Hydrogen [cytosol] + 2 H+ [cytosol] + Ubiquinone-8 [cytosol] => 2 H+ [extracellular space] + Ubiquinol-8 [cytosol]. hydrogenase (ubiquinone-8: 2 protons), encoded by 411476.11.peg.3373.
- H+ + NADH + Ubiquinone-8 => NAD+ + Ubiquinol-8 in the cytosol. NADH dehydrogenase (ubiquinone-8 ), encoded by 411476.11.peg.3643 or 411476.11.peg.533.
- 4.5 H+ [cytosol] + NADH [cytosol] + Ubiquinone-8 [cytosol] => 3.5 H+ [extracellular space] + NAD+ [cytosol] + Ubiquinol-8 [cytosol]. NADH dehydrogenase (ubiquinone-8 & 3.5 protons) (EC 1.6.5.3), encoded by 411476.11.peg.4118 and 411476.11.peg.4119 and 411476.11.peg.4120 and 411476.11.peg.4121 and 411476.11.peg.4122 and 411476.11.peg.4123 and 411476.11.peg.4124 and 411476.11.peg.4125 and 411476.11.peg.4126 and 411476.11.peg.4127.
- 2-Demethylmenaquinone 8 + H+ + NADH => 2-Demethylmenaquinol 8 + NAD+ in the cytosol. NADH dehydrogenase (demethylmenaquinone-8 & 0 protons), encoded by 411476.11.peg.3643 or 411476.11.peg.533.
- 6 Ferricytochrome c + 2 H2O + Ammonium <=> 6 Ferrocytochrome C + 8 H+ + Nitrite in the cytosol. Cytochrome c nitrite reductase, encoded by 411476.11.peg.1283.
- 0.0078094 acyl carrier protein + 0.029088 Peptidoglycan polymer (n subunits) + 0.50006 L-alanine + 0.0078094 S-Adenosyl-L-methionine + 0.28827 L-argininium(1+) + 0.23468 L-asparagine + 0.23468 L-aspartate(1-) + 40.1701 ATP + 0.0078094 calcium(2+) + 0.0078094 Chloride + 0.0078094 CoA + 0.0078094 Co2+ + 0.029088 core oligosaccharide lipid A + 0.12988 CTP + 0.0078094 Cu2+ + 0.08898 L-cysteine + 0.011747 dATP + 0.011747 dCTP + 0.011747 dGTP + DNA replication + 0.011747 dTTP + 0.0078094 FAD + 0.0078094 Fe2+ + 0.0078094 Fe3+ + 0.25601 L-glutamine + 0.25601 L-glutamate(1-) + 0.5958 Glycine + 0.2091 GTP + 34.7965 H2O + 0.092623 L-histidine + 0.28255 L-isoleucine + 0.0078094 potassium + 0.43866 L-leucine + 0.33355 L-lysinium(1+) + 0.14934 L-methionine + 0.0078094 magnesium + 0.0078094 Mn2+ + 0.0078094 NAD+ + 0.0078094 NADP+ + 0.18056 L-phenylalanine + 0.21543 L-proline + Protein biosynthesis + 0.0078094 Pyridoxal 5-phosphate + 0.0078094 Riboflavin + RNA transcription + 0.2097 L-serine + 0.0078094 sulfate + 0.24665 L-threonine + 0.055157 L-tryptophan + 0.13425 L-tyrosine + 0.029088 Undecaprenyl diphosphate + 0.14027 UTP + 0.4116 L-valine + 0.0078094 Zinc => 0.029088 Peptidoglycan polymer (n-1 subunits) + 40 ADP + 0.0078094 apoprotein + Produced biomass + 40 H+ + 39.9922 phosphate + 0.6024 Diphosphate in the cytosol. biomass536, no gene assigned.
- 2 H+ [cytosol] + Menaquinol 8 [cytosol] + 0.5 O2 [cytosol] => H2O [cytosol] + 2 H+ [extracellular space] + Menaquinone 8 [cytosol]. cytochrome oxidase bd (menaquinol-8: 2 protons), encoded by 411476.11.peg.2246 or (411476.11.peg.3373 and 411476.11.peg.3374).
- H+ + Menaquinone 8 + NADH => Menaquinol 8 + NAD+ in the cytosol. NADH dehydrogenase (menaquinone-8 & 0 protons), encoded by 411476.11.peg.3643 or 411476.11.peg.533.

Genes: 411476.11.peg.160, 411476.11.peg.161, 411476.11.peg.163, 411476.11.peg.164, 411476.11.peg.165, 411476.11.peg.166, 411476.11.peg.167, 411476.11.peg.168, 411476.11.peg.2246, 411476.11.peg.3373, 411476.11.peg.3374, 411476.11.peg.3643, 411476.11.peg.533, 411476.11.peg.4118, 411476.11.peg.4119, 411476.11.peg.4120, 411476.11.peg.4121, 411476.11.peg.4122, 411476.11.peg.4123, 411476.11.peg.4124, 411476.11.peg.4125, 411476.11.peg.4126, 411476.11.peg.4127, 411476.11.peg.1283